Organism: Rattus norvegicus
Category: Metabolic
Propagated by homology from PW017635

Reactions and transport
1. NADH + Dihydroxyacetone phosphate + Hydrogen Ion => NAD + Glycerol 3-phosphate; enzyme: Glycerol-3-phosphate dehydrogenase [NAD(+)], cytoplasmic (Gpd1l)
2. Tetradecanoyl-CoA + Glycerol 3-phosphate => Coenzyme A + LPA(14:0/0:0); enzyme: Glycerol-3-phosphate acyltransferase 2, mitochondrial (Gpat2)
3. Transport: LPA(14:0/0:0) [Mitochondrial Outer Membrane] => LPA(14:0/0:0) [Endoplasmic Reticulum Membrane]
4. Osbondoyl-CoA + LPA(14:0/0:0) => Coenzyme A + PA(14:0/22:5(4Z,7Z,10Z,13Z,16Z)); enzyme: 1-acylglycerol-3-phosphate O-acyltransferase 1
5. Water + PA(14:0/22:5(4Z,7Z,10Z,13Z,16Z)) => DG(14:0/22:5(4Z,7Z,10Z,13Z,16Z)/0:0) + Phosphate; enzyme: Lipin 2
6. Docosahexaenoyl-CoA + DG(14:0/22:5(4Z,7Z,10Z,13Z,16Z)/0:0) => Coenzyme A + TG(14:0/22:5(4Z,7Z,10Z,13Z,16Z)/22:6(4Z,7Z,10Z,13Z,16Z,19Z)); enzyme: Diacylglycerol O-acyltransferase (Dgat1)

Linked pathways
Glycolysis via Dihydroxyacetone phosphate

Proteins
Glycerol-3-phosphate dehydrogenase [NAD(+)] (Gpd1l, D3ZAP9); Glycerol-3-phosphate acyltransferase 2, mitochondrial (Gpat2, D3ZI76); 1-acylglycerol-3-phosphate O-acyltransferase 1; Lipin 2; Diacylglycerol O-acyltransferase 1 (Dgat1, Q9ERM3)

Metabolites
Coenzyme A; DG(14:0/22:5(4Z,7Z,10Z,13Z,16Z)/0:0); Dihydroxyacetone phosphate; Docosahexaenoyl-CoA; Glycerol 3-phosphate; Hydrogen Ion; LPA(14:0/0:0); NAD; NADH; Osbondoyl-CoA; PA(14:0/22:5(4Z,7Z,10Z,13Z,16Z)); Phosphate; TG(14:0/22:5(4Z,7Z,10Z,13Z,16Z)/22:6(4Z,7Z,10Z,13Z,16Z,19Z)); Tetradecanoyl-CoA; Water

Description
A triglyceride (TG, triacylglycerol, TAG, or triacylglyceride) is an ester derived from glycerol and three fatty acids. Triglycerides are the main constituents of body fat in humans and other animals, as well as vegetable fat. They are also present in the blood to enable the bidirectional transference of adipose fat and blood glucose from the liver, and are a major component of human skin oils (Wikipedia). De novo biosynthesis of triglycerides is also known as the phosphatidic acid pathway, and it is mainly associated with the liver and adipose tissue. All membrane-localized enzymes are coloured dark green in the image. First, dihydroxyacetone phosphate (or glycerone phosphate) from glycolysis is used by the cytosolic enzyme glycerol-3-phosphate dehydrogenase [NAD(+)] to synthesize sn-glycerol 3-phosphate. Second, the mitochondrial outer membrane enzyme glycerol-3-phosphate acyltransferase esterifies an acyl-group to the sn-1 position of sn-glycerol 3-phosphate to form 1-acyl-sn-glycerol 3-phosphate (lysophosphatidic acid or LPA). The next three steps are localized to the endoplasmic reticulum membrane. The enzyme 1-acyl-sn-glycerol-3-phosphate acyltransferase converts LPA into phosphatidic acid (1,2-diacyl-sn-glycerol 3-phosphate) by esterifying an acyl-group to the sn-2 position of the glycerol backbone. Next, magnesium-dependent phosphatidate phosphatase catalyzes the conversion of phosphatidic acid into diacylglycerol. Last, the enzyme diacylglycerol O-acyltransferase synthesizes triacylglycerol from diacylglycerol and a fatty acyl-CoA.

Pathway: De Novo Triacylglycerol Biosynthesis TG(14:0/22:5(4Z,7Z,10Z,13Z,16Z)/22:6(4Z,7Z,10Z,13Z,16Z,19Z)) (SMP0088337, PW089356)